A KEGG organism pathway
Organism: Vreelandella venusta MA-ZP17-13 (Prokaryotes > Bacteria > other Gammaproteobacteria > Vreelandella) (part 4 of 9)
The steps and any description are KEGG's general ones. This genome's genes are matched to them by orthology.

Reaction sequence 48:
Step 1: D-Glucose 1-phosphate <=> dTDP-glucose. dTTP + D-Glucose 1-phosphate <=> Diphosphate + dTDP-glucose (R02328, EC 2.7.7.24). Catalysed by glucose-1-phosphate thymidylyltransferase: rfbA (EI420_13545).
Step 2: dTDP-glucose <=> dTDP-4-oxo-6-deoxy-D-glucose. dTDP-glucose <=> dTDP-4-oxo-6-deoxy-D-glucose + H2O (R06513, EC 4.2.1.46). Catalysed by dTDP-glucose 4,6-dehydratase: rfbB (EI420_13560).
Step 3: dTDP-4-oxo-6-deoxy-D-glucose <=> dTDP-4-dehydro-beta-L-rhamnose (R06514, EC 5.1.3.13). Catalysed by dTDP-4-dehydrorhamnose 3,5-epimerase: rfbC (EI420_03535), rfbC (EI420_13540).
Step 4: dTDP-4-dehydro-beta-L-rhamnose <=> dTDP-L-rhamnose. dTDP-L-rhamnose + NADP+ <=> dTDP-4-dehydro-beta-L-rhamnose + NADPH + H+ (R02777, EC 1.1.1.133). Catalysed by dTDP-4-dehydrorhamnose reductase: EI420_00690, rfbD (EI420_13555).

Reaction sequence 49:
Step 1: Octanoyl-[acp] <=> [Lipoyl-carrier protein E2]-N6-octanoyl-L-lysine. Octanoyl-[acp] + Lipoyl-carrier protein E2 <=> [Lipoyl-carrier protein E2]-N6-octanoyl-L-lysine + Acyl-carrier protein (R12427, EC 2.3.1.181). Catalysed by lipoyl(octanoyl) transferase: lipB (EI420_08050).
Step 2: [Lipoyl-carrier protein E2]-N6-octanoyl-L-lysine <=> Enzyme N6-(dihydrolipoyl)lysine. [Lipoyl-carrier protein E2]-N6-octanoyl-L-lysine + [Fe-S] cluster scaffold protein carrying a [4Fe-4S]2+ cluster + 2 S-Adenosyl-L-methionine + 2 Reduced [2Fe-2S] ferredoxin + 8 H+ <=> Enzyme N6-(dihydrolipoyl)lysine + [Fe-S] cluster scaffold protein + 2 Hydrogen sulfide + 4 Fe2+ + 2 L-Methionine + 2 5'-Deoxyadenosine + 2 Oxidized [2Fe-2S] ferredoxin (R12423, EC 2.8.1.8). Catalysed by lipoyl synthase: lipA (EI420_08055).
Step 3: From the substrate of step 1: Octanoyl-[acp] <=> [Glycine cleavage system H]-N6-octanoyl-L-lysine. Octanoyl-[acp] + Glycine cleavage system H <=> [Glycine cleavage system H]-N6-octanoyl-L-lysine + Acyl-carrier protein (R12428, EC 2.3.1.181). Catalysed by lipoyl(octanoyl) transferase: lipB.
Step 4: [Glycine cleavage system H]-N6-octanoyl-L-lysine <=> Dihydrolipoylprotein. [Glycine cleavage system H]-N6-octanoyl-L-lysine + [Fe-S] cluster scaffold protein carrying a [4Fe-4S]2+ cluster + 2 S-Adenosyl-L-methionine + 2 Reduced [2Fe-2S] ferredoxin + 8 H+ <=> Dihydrolipoylprotein + [Fe-S] cluster scaffold protein + 2 Hydrogen sulfide + 4 Fe2+ + 2 L-Methionine + 2 5'-Deoxyadenosine + 2 Oxidized [2Fe-2S] ferredoxin (R12424, EC 2.8.1.8). Catalysed by lipoyl synthase: lipA.

Reaction sequence 50:
Step 1: GMP <=> Guanosine. GMP + H2O <=> Guanosine + Orthophosphate (R01227, EC 3.1.3.5, 3.1.3.-). Catalysed by 5'/3'-nucleotidase: surE; GMP/IMP 5'-nucleotidase: EI420_13705.
Step 2: Guanosine <=> Guanine. Guanosine + Orthophosphate <=> Guanine + alpha-D-Ribose 1-phosphate (R02147, EC 2.4.2.1). Catalysed by purine-nucleoside phosphorylase: deoD; purine-nucleoside/S-methyl-5'-thioadenosine phosphorylase / adenosine deaminase: pgeF.
Step 3: Guanine <=> Xanthine. Guanine + H2O <=> Xanthine + Ammonia (R01676, EC 3.5.4.3). Catalysed by guanine deaminase: guaD (EI420_01570), guaD (EI420_08800).
Step 4: Xanthine <=> Urate. Reaction R02103 (xdhA, xdhB), as in step 7 of reaction sequence 28.

Reaction sequence 51:
Step 1: Ectoine <=> N(alpha)-Acetyl-L-2,4-diaminobutyrate. Ectoine + H2O <=> N(alpha)-Acetyl-L-2,4-diaminobutyrate (R09800, EC 3.5.4.44). Catalysed by ectoine hydrolase: doeA (EI420_15845).
Step 2: N(alpha)-Acetyl-L-2,4-diaminobutyrate <=> L-2,4-Diaminobutanoate. N(alpha)-Acetyl-L-2,4-diaminobutyrate + H2O <=> L-2,4-Diaminobutanoate + Acetate (R09801, EC 3.5.1.125). Catalysed by N2-acetyl-L-2,4-diaminobutanoate deacetylase: doeB (EI420_15840).
Step 3: L-2,4-Diaminobutanoate <=> L-Aspartate 4-semialdehyde. Reaction R06977 (ectB, EI420_15805), as in step 3 of reaction sequence 31.
Step 4: L-Aspartate 4-semialdehyde <=> L-Aspartate. L-Aspartate 4-semialdehyde + NAD+ + H2O <=> L-Aspartate + NADH + H+ (R09805, EC 1.2.1.-). Catalysed by aspartate-semialdehyde dehydrogenase: EI420_15810.

Reaction sequence 52:
Step 1: 5-(2-Hydroxyethyl)-4-methylthiazole <=> 4-Methyl-5-(2-phosphooxyethyl)thiazole. ATP + 5-(2-Hydroxyethyl)-4-methylthiazole <=> ADP + 4-Methyl-5-(2-phosphooxyethyl)thiazole (R04448, EC 2.7.1.50). Catalysed by hydroxyethylthiazole kinase: EI420_01075.
Step 2: New starting compound: 4-Amino-5-hydroxymethyl-2-methylpyrimidine <=> 4-Amino-2-methyl-5-(phosphooxymethyl)pyrimidine. ATP + 4-Amino-5-hydroxymethyl-2-methylpyrimidine <=> ADP + 4-Amino-2-methyl-5-(phosphooxymethyl)pyrimidine (R03471, EC 2.7.1.49). Catalysed by hydroxymethylpyrimidine/phosphomethylpyrimidine kinase: thiD (EI420_19680), EI420_20295.
Step 3: 4-Amino-2-methyl-5-(phosphooxymethyl)pyrimidine <=> 4-Amino-5-hydroxymethyl-2-methylpyrimidine diphosphate. ATP + 4-Amino-2-methyl-5-(phosphooxymethyl)pyrimidine <=> ADP + 4-Amino-5-hydroxymethyl-2-methylpyrimidine diphosphate (R04509, EC 2.7.4.7). Catalysed by hydroxymethylpyrimidine/phosphomethylpyrimidine kinase: thiD, EI420_20295.
Step 4: 4-Amino-5-hydroxymethyl-2-methylpyrimidine diphosphate + 4-Methyl-5-(2-phosphooxyethyl)thiazole <=> Thiamin monophosphate. 4-Amino-5-hydroxymethyl-2-methylpyrimidine diphosphate + 4-Methyl-5-(2-phosphooxyethyl)thiazole <=> Diphosphate + Thiamin monophosphate (R03223, EC 2.5.1.3). Catalysed by thiamine-phosphate pyrophosphorylase: thiE (EI420_01070).

Reaction sequence 53:
Step 1: S,S-Dimethyl-beta-propiothetin <=> Dimethyl sulfide + 3-Hydroxypropanoate. S,S-Dimethyl-beta-propiothetin + H2O <=> Dimethyl sulfide + 3-Hydroxypropanoate (R13452). Catalysed by DMSP lyase: EI420_15280.
Step 2: 3-Hydroxypropanoate <=> 3-Oxopropanoate (R13457). Catalysed by 3-hydroxypropionate dehydrogenase: EI420_15070, EI420_15300.
Step 3: 3-Oxopropanoate <=> Acetyl-CoA. 3-Oxopropanoate + CoA + NAD+ <=> Acetyl-CoA + CO2 + NADH + H+ (R00705, EC 1.2.1.18, 1.2.1.27). Catalysed by malonate-semialdehyde dehydrogenase (acetylating) / methylmalonate-semialdehyde dehydrogenase: EI420_14790, EI420_15075, EI420_15305, EI420_17695, EI420_17965. Alternatively: 3-Oxopropanoate + CoA + NADP+ <=> Acetyl-CoA + CO2 + NADPH + H+ (R00706, EC 1.2.1.18). Catalysed by malonate-semialdehyde dehydrogenase (acetylating) / methylmalonate-semialdehyde dehydrogenase: EI420_14790, EI420_15075, EI420_15305, EI420_17695, EI420_17965.

Reaction sequence 54:
Step 1: 1,6-Anhydro-N-acetyl-beta-muramate <=> N-Acetylmuramic acid 6-phosphate. ATP + 1,6-Anhydro-N-acetyl-beta-muramate + H2O <=> ADP + N-Acetylmuramic acid 6-phosphate (R12755, EC 2.7.1.170). Catalysed by anhydro-N-acetylmuramic acid kinase: EI420_01785.
Step 2: N-Acetylmuramic acid 6-phosphate <=> N-Acetylmuramate. N-Acetylmuramic acid 6-phosphate + H2O <=> N-Acetylmuramate + Orthophosphate (R11785, EC 3.1.3.105). Catalysed by N-acetyl-D-muramate 6-phosphate phosphatase: EI420_09730.
Step 3: N-Acetylmuramate <=> N-Acetylmuramic acid alpha-1-phosphate. N-Acetylmuramate + ATP <=> N-Acetylmuramic acid alpha-1-phosphate + ADP (R11024, EC 2.7.1.221). Catalysed by N-acetylmuramate 1-kinase: EI420_15595.
Step 4: N-Acetylmuramic acid alpha-1-phosphate <=> UDP-N-acetylmuramate. N-Acetylmuramic acid alpha-1-phosphate + UTP <=> UDP-N-acetylmuramate + Diphosphate (R11025, EC 2.7.7.99). Catalysed by N-acetyl-alpha-D-muramate 1-phosphate uridylyltransferase: EI420_15600.

Reaction sequence 55:
Step 1: 3-Phospho-D-glycerate <=> 3-Phosphonooxypyruvate. 3-Phospho-D-glycerate + NAD+ <=> 3-Phosphonooxypyruvate + NADH + H+ (R01513, EC 1.1.1.95). Catalysed by D-3-phosphoglycerate dehydrogenase / 2-oxoglutarate reductase: EI420_19360.
Step 2: 3-Phosphonooxypyruvate <=> O-Phospho-L-serine. O-Phospho-L-serine + 2-Oxoglutarate <=> 3-Phosphonooxypyruvate + L-Glutamate (R04173, EC 2.6.1.52). Catalysed by phosphoserine aminotransferase: serC.
Step 3: O-Phospho-L-serine <=> L-Serine. O-Phospho-L-serine + H2O <=> L-Serine + Orthophosphate (R00582, EC 3.1.3.3). Catalysed by phosphoserine phosphatase: serB (EI420_12440).

Reaction sequence 56:
Step 1: L-Glutamate <=> L-Glutamyl 5-phosphate. ATP + L-Glutamate <=> ADP + L-Glutamyl 5-phosphate (R00239, EC 2.7.2.11). Catalysed by glutamate 5-kinase: EI420_01360.
Step 2: L-Glutamyl 5-phosphate <=> L-Glutamate 5-semialdehyde. L-Glutamate 5-semialdehyde + Orthophosphate + NADP+ <=> L-Glutamyl 5-phosphate + NADPH + H+ (R03313, EC 1.2.1.41). Catalysed by glutamate-5-semialdehyde dehydrogenase: EI420_08000.
Step 3: L-Glutamate 5-semialdehyde <=> (S)-1-Pyrroline-5-carboxylate. L-Glutamate 5-semialdehyde <=> (S)-1-Pyrroline-5-carboxylate + H2O (R03314). Non-enzymatic.
Step 4: (S)-1-Pyrroline-5-carboxylate <=> L-Proline. L-Proline + NADP+ <=> (S)-1-Pyrroline-5-carboxylate + NADPH + H+ (R01251, EC 1.5.1.2). Catalysed by pyrroline-5-carboxylate reductase: EI420_01770.

Reaction sequence 57:
Step 1: alpha-D-Glucose <=> alpha-D-Glucose 6-phosphate. Reaction R01786 (glk), as in step 1 of reaction sequence 8.
Step 2: alpha-D-Glucose 6-phosphate <=> D-Glucose 1-phosphate. D-Glucose 1-phosphate <=> alpha-D-Glucose 6-phosphate (R00959, EC 5.4.2.2). Catalysed by phosphoglucomutase: EI420_13380; phosphomannomutase / phosphoglucomutase: EI420_02435.
Step 3: D-Glucose 1-phosphate <=> UDP-glucose. UTP + D-Glucose 1-phosphate <=> Diphosphate + UDP-glucose (R00289, EC 2.7.7.9). Catalysed by UTP--glucose-1-phosphate uridylyltransferase: EI420_13375.

Reaction sequence 58:
Step 1: Choline <=> Betaine aldehyde. Choline + Acceptor <=> Betaine aldehyde + Reduced acceptor (R01025, EC 1.1.99.1). Catalysed by choline dehydrogenase: betA (EI420_11005).
Step 2: Betaine aldehyde <=> Betaine. Betaine aldehyde + NAD+ + H2O <=> Betaine + NADH + 2 H+ (R02565, EC 1.2.1.8). Catalysed by betaine-aldehyde dehydrogenase: EI420_11000, EI420_17340. Alternatively: Betaine aldehyde + NADP+ + H2O <=> Betaine + NADPH + 2 H+ (R02566, EC 1.2.1.8). Catalysed by betaine-aldehyde dehydrogenase: EI420_11000, EI420_17340.

Reaction sequence 59:
Step 1: Nitrate <=> Nitrite. Nitrite + Acceptor + H2O <=> Nitrate + Reduced acceptor (R00798, EC 1.7.99.-). Catalysed by nitrate reductase / nitrite oxidoreductase, alpha subunit: EI420_10855; nitrate reductase / nitrite oxidoreductase, beta subunit: narH (EI420_10850); assimilatory nitrate reductase catalytic subunit: EI420_04320; nitrate reductase gamma subunit: narI (EI420_10840). Alternatively: Nitrate + Hydroquinone <=> Nitrite + Quinone + H2O (R09497, EC 1.7.5.1). Catalysed by nitrate reductase / nitrite oxidoreductase, alpha subunit: EI420_10855; nitrate reductase / nitrite oxidoreductase, beta subunit: narH; nitrate reductase gamma subunit: narI.
Step 2: Nitrite <=> Ammonia. Ammonia + 3 NAD+ + 2 H2O <=> Nitrite + 3 NADH + 3 H+ (R00787, EC 1.7.1.15, 1.7.1.4). Catalysed by nitrite reductase (NADH) large subunit: EI420_04310; nitrite reductase (NADH) small subunit: nirD (EI420_04305); nitrite reductase [NAD(P)H] large subunit: EI420_04315.

Reaction sequence 60:
Step 1: Phosphatidylethanolamine <=> Phosphatidyl-N-methylethanolamine. S-Adenosyl-L-methionine + Phosphatidylethanolamine <=> S-Adenosyl-L-homocysteine + Phosphatidyl-N-methylethanolamine (R02056, EC 2.1.1.17). Catalysed by phosphatidylethanolamine/phosphatidyl-N-methylethanolamine N-methyltransferase: EI420_02850.
Step 2: Phosphatidyl-N-methylethanolamine <=> Phosphatidyl-N-dimethylethanolamine. S-Adenosyl-L-methionine + Phosphatidyl-N-methylethanolamine <=> S-Adenosyl-L-homocysteine + Phosphatidyl-N-dimethylethanolamine (R03424, EC 2.1.1.71). Catalysed by phosphatidylethanolamine/phosphatidyl-N-methylethanolamine N-methyltransferase: EI420_02850.
Step 3: Phosphatidyl-N-dimethylethanolamine <=> Phosphatidylcholine. S-Adenosyl-L-methionine + Phosphatidyl-N-dimethylethanolamine <=> S-Adenosyl-L-homocysteine + Phosphatidylcholine (R01320, EC 2.1.1.71). Catalysed by phosphatidylethanolamine/phosphatidyl-N-methylethanolamine N-methyltransferase: EI420_02850.

Reaction sequence 61:
Step 1: Phosphatidate <=> CDP-diacylglycerol. CTP + Phosphatidate <=> Diphosphate + CDP-diacylglycerol (R01799, EC 2.7.7.41). Catalysed by phosphatidate cytidylyltransferase: EI420_02555.
Step 2: CDP-diacylglycerol <=> Phosphatidylserine. CDP-diacylglycerol + L-Serine <=> CMP + Phosphatidylserine (R01800, EC 2.7.8.8). Catalysed by CDP-diacylglycerol---serine O-phosphatidyltransferase: pssA (EI420_17065).
Step 3: Phosphatidylserine <=> Phosphatidylethanolamine. Phosphatidylserine <=> Phosphatidylethanolamine + CO2 (R02055, EC 4.1.1.65). Catalysed by phosphatidylserine decarboxylase: psd (EI420_12375).

Reaction sequence 62:
Step 1: Carbamoyl phosphate + L-Ornithine <=> L-Citrulline. Carbamoyl phosphate + L-Ornithine <=> Orthophosphate + L-Citrulline (R01398, EC 2.1.3.3). Catalysed by ornithine carbamoyltransferase: argF (EI420_06625), EI420_12830.
Step 2: L-Citrulline + L-Aspartate <=> N-(L-Arginino)succinate. ATP + L-Citrulline + L-Aspartate <=> AMP + Diphosphate + N-(L-Arginino)succinate (R01954, EC 6.3.4.5). Catalysed by argininosuccinate synthase: EI420_10245.
Step 3: N-(L-Arginino)succinate <=> L-Arginine + Fumarate. N-(L-Arginino)succinate <=> Fumarate + L-Arginine (R01086, EC 4.3.2.1). Catalysed by argininosuccinate lyase: argH (EI420_19750).

Reaction sequence 63:
Step 1: D-Fructose 6-phosphate <=> D-Mannose 6-phosphate. D-Mannose 6-phosphate <=> D-Fructose 6-phosphate (R00772, EC 5.3.1.8). Catalysed by mannose-1-phosphate guanylyltransferase / mannose-6-phosphate isomerase: EI420_13480.
Step 2: D-Mannose 6-phosphate <=> D-Mannose 1-phosphate (R01818, EC 5.4.2.8). Catalysed by phosphomannomutase: EI420_13475, EI420_13955; phosphomannomutase / phosphoglucomutase: EI420_02435.
Step 3: D-Mannose 1-phosphate <=> GDP-mannose. GTP + D-Mannose 1-phosphate <=> Diphosphate + GDP-mannose (R00885, EC 2.7.7.13). Catalysed by mannose-1-phosphate guanylyltransferase / mannose-6-phosphate isomerase: EI420_13480.

Reaction sequence 64 (genes listed for only part of it):
Step 1: Putrescine <=> N-Acetylputrescine. Reaction R01156. No gene is listed for this step.
Step 2: N-Acetylputrescine <=> N4-Acetylaminobutanal. N-Acetylputrescine + H2O + Oxygen <=> N4-Acetylaminobutanal + Ammonia + Hydrogen peroxide (R04025, EC 1.4.3.4). Catalysed by monoamine oxidase: EI420_04030.
Step 3: N4-Acetylaminobutanal <=> 4-Acetamidobutanoate. N4-Acetylaminobutanal + NAD+ + H2O <=> 4-Acetamidobutanoate + NADH + H+ (R05050, EC 1.2.1.3). Catalysed by aldehyde dehydrogenase (NAD+): EI420_17955.
Step 4: 4-Acetamidobutanoate <=> 4-Aminobutanoate. Reaction R01987. No gene is listed for this step.

Reaction sequence 65:
Step 1: L-Glutamate <=> gamma-L-Glutamyl-L-cysteine. ATP + L-Glutamate + L-Cysteine <=> ADP + Orthophosphate + gamma-L-Glutamyl-L-cysteine (R00894, EC 6.3.2.2). Catalysed by glutamate---cysteine ligase: EI420_13675.
Step 2: gamma-L-Glutamyl-L-cysteine <=> Glutathione. ATP + gamma-L-Glutamyl-L-cysteine + Glycine <=> ADP + Orthophosphate + Glutathione (R00497, EC 6.3.2.3). Catalysed by glutathione synthase: EI420_00170.

Reaction sequence 66:
Step 1: Anthranilate <=> Catechol. Anthranilate + Oxygen + NADH + H+ <=> Catechol + Ammonia + CO2 + NAD+ (R00823, EC 1.14.12.1). Catalysed by anthranilate 1,2-dioxygenase (deaminating, decarboxylating) large subunit: antA (EI420_19840); anthranilate 1,2-dioxygenase (deaminating, decarboxylating) small subunit: antB (EI420_19835); anthranilate 1,2-dioxygenase reductase component: antC (EI420_19830). Alternatively: Anthranilate + Oxygen + NADPH + H+ <=> Catechol + Ammonia + CO2 + NADP+ (R00825, EC 1.14.12.1). Catalysed by anthranilate 1,2-dioxygenase (deaminating, decarboxylating) large subunit: antA; anthranilate 1,2-dioxygenase (deaminating, decarboxylating) small subunit: antB; anthranilate 1,2-dioxygenase reductase component: antC.

Reaction sequence 67:
Step 1: Acetyl-CoA <=> Acetyl phosphate. Acetyl-CoA + Orthophosphate <=> CoA + Acetyl phosphate (R00230, EC 2.3.1.8). Catalysed by phosphate acetyltransferase: EI420_10640.
Step 2: Acetyl phosphate <=> Acetate. ATP + Acetate <=> ADP + Acetyl phosphate (R00315, EC 2.7.2.1). Catalysed by acetate kinase: EI420_10635.

Reaction sequence 68:
Step 1: L-Proline <=> (S)-1-Pyrroline-5-carboxylate. L-Proline + Quinone <=> (S)-1-Pyrroline-5-carboxylate + Hydroquinone (R01253, EC 1.5.5.2). Catalysed by RHH-type transcriptional regulator, proline utilization regulon repressor / proline dehydrogenase / delta 1-pyrroline-5-carboxylate dehydrogenase: putA (EI420_07030).
Step 2: (S)-1-Pyrroline-5-carboxylate <=> L-Glutamate 5-semialdehyde. L-Glutamate 5-semialdehyde <=> (S)-1-Pyrroline-5-carboxylate + H2O (R03314). Non-enzymatic.
Step 3: L-Glutamate 5-semialdehyde <=> L-Glutamate. L-Glutamate 5-semialdehyde + NADP+ + H2O <=> L-Glutamate + NADPH + H+ (R13148, EC 1.2.1.88). Catalysed by RHH-type transcriptional regulator, proline utilization regulon repressor / proline dehydrogenase / delta 1-pyrroline-5-carboxylate dehydrogenase: putA.

Reaction sequence 69:
Step 1: UDP-glucose <=> UDP-glucuronate. UDP-glucose + H2O + 2 NAD+ <=> UDP-glucuronate + 2 NADH + 2 H+ (R00286, EC 1.1.1.22). Catalysed by UDPglucose 6-dehydrogenase: EI420_09720, EI420_10725, EI420_13535.
Step 2: UDP-glucuronate <=> UDP-D-galacturonate (R01385, EC 5.1.3.6). Catalysed by UDP-glucuronate 4-epimerase: EI420_10730.

Reaction sequence 70:
Step 1: UDP-N-acetyl-alpha-D-glucosamine <=> UDP-N-acetyl-D-mannosamine (R00420, EC 5.1.3.14). Catalysed by UDP-N-acetylglucosamine 2-epimerase (non-hydrolysing): EI420_13515.
Step 2: UDP-N-acetyl-D-mannosamine <=> UDP-N-acetyl-D-mannosaminouronate. UDP-N-acetyl-D-mannosamine + 2 NAD+ + H2O <=> UDP-N-acetyl-D-mannosaminouronate + 2 NADH + 2 H+ (R03317, EC 1.1.1.336). Catalysed by UDP-N-acetyl-D-mannosaminuronic acid dehydrogenase: EI420_13510.

Reaction sequence 71 (genes listed for only part of it):
Step 1: GTP <=> Formamidopyrimidine nucleoside triphosphate. Reaction R00428 (folE, EI420_15765), as in step 1 of reaction sequence 15.
Step 2: Formamidopyrimidine nucleoside triphosphate <=> 2,5-Diaminopyrimidine nucleoside triphosphate. Reaction R05046 (folE, EI420_15765), as in step 2 of reaction sequence 15.
Step 3: 2,5-Diaminopyrimidine nucleoside triphosphate <=> 2,5-Diamino-6-(5'-triphosphoryl-3',4'-trihydroxy-2'-oxopentyl)-amino-4-oxopyrimidine. Reaction R05048 (folE, EI420_15765), as in step 3 of reaction sequence 15.
Step 4: 2,5-Diamino-6-(5'-triphosphoryl-3',4'-trihydroxy-2'-oxopentyl)-amino-4-oxopyrimidine <=> 7,8-Dihydroneopterin 3'-triphosphate. Reaction R04639 (folE, EI420_15765), as in step 4 of reaction sequence 15.
Step 5: 7,8-Dihydroneopterin 3'-triphosphate <=> Dihydroneopterin phosphate. Reaction R04638. No gene is listed for this step.
Step 6: Dihydroneopterin phosphate <=> 7,8-Dihydroneopterin. Reaction R04621. No gene is listed for this step.
Step 7: 7,8-Dihydroneopterin <=> 6-(Hydroxymethyl)-7,8-dihydropterin. 7,8-Dihydroneopterin <=> Glycolaldehyde + 6-(Hydroxymethyl)-7,8-dihydropterin (R03504, EC 4.1.2.25). Catalysed by 7,8-dihydroneopterin aldolase/epimerase/oxygenase: folB (EI420_15550).
Step 8: 6-(Hydroxymethyl)-7,8-dihydropterin <=> 6-Hydroxymethyl-7,8-dihydropterin diphosphate. ATP + 6-(Hydroxymethyl)-7,8-dihydropterin <=> AMP + 6-Hydroxymethyl-7,8-dihydropterin diphosphate (R03503, EC 2.7.6.3). Catalysed by 2-amino-4-hydroxy-6-hydroxymethyldihydropteridine diphosphokinase: folK (EI420_01710), folK (EI420_15555), folK (EI420_19315).
Step 9: From the product of step 7: 6-(Hydroxymethyl)-7,8-dihydropterin <=> Dihydropteroate. 6-(Hydroxymethyl)-7,8-dihydropterin + 4-Aminobenzoate <=> Dihydropteroate + H2O (R03066, EC 2.5.1.15). Catalysed by dihydropteroate synthase: folP (EI420_01620).
Step 10: From the product of step 8: 6-Hydroxymethyl-7,8-dihydropterin diphosphate <=> Dihydropteroate. 6-Hydroxymethyl-7,8-dihydropterin diphosphate + 4-Aminobenzoate <=> Diphosphate + Dihydropteroate (R03067, EC 2.5.1.15). Catalysed by dihydropteroate synthase: folP.
Step 11: Dihydropteroate <=> Dihydrofolate. ATP + Dihydropteroate + L-Glutamate <=> ADP + Orthophosphate + Dihydrofolate (R02237, EC 6.3.2.12, 6.3.2.17). Catalysed by dihydrofolate synthase / folylpolyglutamate synthase: EI420_08410.
Step 12: Dihydrofolate <=> Tetrahydrofolate. Tetrahydrofolate + NAD+ <=> Dihydrofolate + NADH + H+ (R00936, EC 1.5.1.3). Catalysed by dihydrofolate reductase: EI420_13605. Alternatively: Tetrahydrofolate + NADP+ <=> Dihydrofolate + NADPH + H+ (R00939, EC 1.5.1.3). Catalysed by dihydrofolate reductase: EI420_13605.

Reaction sequence 72 (genes listed for only part of it):
Step 1: CO2 + D-Ribulose 1,5-bisphosphate <=> 3-Phospho-D-glycerate. Reaction R00024. No gene is listed for this step.
Step 2: 3-Phospho-D-glycerate <=> 3-Phospho-D-glyceroyl phosphate. Reaction R01512 (EI420_00240), as in step 7 of reaction sequence 8.
Step 3: 3-Phospho-D-glyceroyl phosphate <=> D-Glyceraldehyde 3-phosphate. Reaction R01061 (gap, EI420_08100), as in step 6 of reaction sequence 8.
Step 4: D-Glyceraldehyde 3-phosphate <=> Glycerone phosphate. Reaction R01015 (EI420_01630), as in step 5 of reaction sequence 8.
Step 5: D-Glyceraldehyde 3-phosphate + Glycerone phosphate <=> D-Fructose 1,6-bisphosphate. Reaction R01068 (EI420_00235), as in step 4 of reaction sequence 8.
Step 6: D-Fructose 1,6-bisphosphate <=> D-Fructose 6-phosphate. Reaction R00762. No gene is listed for this step.
Step 7: D-Fructose 6-phosphate + D-Glyceraldehyde 3-phosphate <=> D-Erythrose 4-phosphate + D-Xylulose 5-phosphate. Reaction R01067 (tkt, EI420_12950, EI420_12955), as in step 1 of reaction sequence 35.
Step 8: D-Erythrose 4-phosphate + Glycerone phosphate <=> Sedoheptulose 1,7-bisphosphate. Sedoheptulose 1,7-bisphosphate <=> Glycerone phosphate + D-Erythrose 4-phosphate (R01829, EC 4.1.2.13). Catalysed by fructose-bisphosphate aldolase, class II: EI420_00235.
Step 9: From the product of step 7: D-Erythrose 4-phosphate + D-Fructose 6-phosphate <=> Sedoheptulose 7-phosphate + D-Glyceraldehyde 3-phosphate. Reaction R08575 (tal), as in step 2 of reaction sequence 35.
Step 10: From the product of step 8: Sedoheptulose 1,7-bisphosphate <=> Sedoheptulose 7-phosphate. Reaction R01845. No gene is listed for this step.
Step 11: Sedoheptulose 7-phosphate + D-Glyceraldehyde 3-phosphate <=> D-Ribose 5-phosphate + D-Xylulose 5-phosphate. Reaction R01641 (tkt, EI420_12950, EI420_12955), as in step 3 of reaction sequence 35.
Step 12: D-Ribose 5-phosphate <=> D-Ribulose 5-phosphate. Reaction R01056 (rpiA), as in step 5 of reaction sequence 35.
Step 13: From the product of step 11: D-Xylulose 5-phosphate <=> D-Ribulose 5-phosphate. Reaction R01529 (EI420_06405), as in step 4 of reaction sequence 35.
Step 14: D-Ribulose 5-phosphate <=> D-Ribulose 1,5-bisphosphate. ATP + D-Ribulose 5-phosphate <=> ADP + D-Ribulose 1,5-bisphosphate (R01523, EC 2.7.1.19). Catalysed by phosphoribulokinase: EI420_14075.

Reaction sequence 73:
Step 1: Uroporphyrinogen III <=> Precorrin 2. 2 S-Adenosyl-L-methionine + Uroporphyrinogen III <=> 2 S-Adenosyl-L-homocysteine + Precorrin 2 (R03194, EC 2.1.1.107). Catalysed by uroporphyrin-III C-methyltransferase: cobA (EI420_08470); uroporphyrin-III C-methyltransferase: EI420_19770.
Step 2: Precorrin 2 <=> Precorrin 3A. S-Adenosyl-L-methionine + Precorrin 2 <=> S-Adenosyl-L-homocysteine + Precorrin 3A + H+ (R03948, EC 2.1.1.130). Catalysed by precorrin-2/cobalt-factor-2 C20-methyltransferase: cobI (EI420_07545).
Step 3: Precorrin 3A <=> Precorrin 3B. Precorrin 3A + Oxygen + NADH + H+ <=> Precorrin 3B + NAD+ + H2O (R05217, EC 1.14.13.83). Catalysed by precorrin-3B synthase: EI420_07535.
Step 4: Precorrin 3B <=> Precorrin 4. S-Adenosyl-L-methionine + Precorrin 3B <=> S-Adenosyl-L-homocysteine + Precorrin 4 (R05180, EC 2.1.1.131). Catalysed by precorrin-3B C17-methyltransferase / cobalt-factor III methyltransferase: cobJ (EI420_07550).
Step 5: Precorrin 4 <=> Precorrin 5. S-Adenosyl-L-methionine + Precorrin 4 <=> S-Adenosyl-L-homocysteine + Precorrin 5 (R05181, EC 2.1.1.133). Catalysed by precorrin-4/cobalt-precorrin-4 C11-methyltransferase: cobM (EI420_07570).
Step 6: Precorrin 5 <=> Precorrin 6X. Precorrin 6X + Acetate + S-Adenosyl-L-homocysteine <=> Precorrin 5 + S-Adenosyl-L-methionine + H2O (R05219, EC 2.1.1.152). Catalysed by precorrin-6A synthase: EI420_07575.
Step 7: Precorrin 6X <=> Precorrin 6Y. Precorrin 6Y + NADP+ <=> Precorrin 6X + NADPH + H+ (R05150, EC 1.3.1.54). Catalysed by precorrin-6A/cobalt-precorrin-6A reductase: EI420_07555.
Step 8: Precorrin 6Y <=> Precorrin 8X. 2 S-Adenosyl-L-methionine + Precorrin 6Y <=> 2 S-Adenosyl-L-homocysteine + Precorrin 8X + CO2 (R05149, EC 2.1.1.132). Catalysed by precorrin-6B C5,15-methyltransferase / cobalt-precorrin-6B C5,C15-methyltransferase: cbiE (EI420_07560).
Step 9: Precorrin 8X <=> Hydrogenobyrinate (R05177, EC 5.4.99.61). Catalysed by precorrin-8X/cobalt-precorrin-8 methylmutase: EI420_07540.
Step 10: Hydrogenobyrinate <=> Hydrogenobyrinate a,c diamide. Hydrogenobyrinate + 2 L-Glutamine + 2 ATP + 2 H2O <=> Hydrogenobyrinate a,c diamide + 2 Orthophosphate + 2 L-Glutamate + 2 ADP (R05224, EC 6.3.5.9). Catalysed by cobyrinic acid a,c-diamide synthase: EI420_07520.
Step 11: Hydrogenobyrinate a,c diamide <=> Cob(II)yrinate a,c diamide. Hydrogenobyrinate a,c diamide + Cobalt ion + ATP + H2O <=> Cob(II)yrinate a,c diamide + Orthophosphate + ADP + H+ (R05227, EC 6.6.1.2). Catalysed by cobaltochelatase CobN: cobN (EI420_07530).

Reaction sequence 74 (genes listed for only part of it):
Step 1: L-Methionine <=> S-Adenosyl-L-methionine. Orthophosphate + Diphosphate + S-Adenosyl-L-methionine <=> ATP + L-Methionine + H2O (R00177, EC 2.5.1.6). Catalysed by S-adenosylmethionine synthetase: EI420_00265.
Step 2: S-Adenosyl-L-methionine <=> S-Adenosylmethioninamine. S-Adenosyl-L-methionine + H+ <=> S-Adenosylmethioninamine + CO2 (R00178, EC 4.1.1.50). Catalysed by S-adenosylmethionine decarboxylase: speD (EI420_15610).
Step 3: S-Adenosylmethioninamine <=> 5'-Methylthioadenosine. S-Adenosylmethioninamine + Putrescine <=> 5'-Methylthioadenosine + Spermidine (R01920, EC 2.5.1.16). Catalysed by spermidine synthase: EI420_19410.
Step 4: 5'-Methylthioadenosine <=> 5-Methylthio-D-ribose. 5'-Methylthioadenosine + H2O <=> Adenine + 5-Methylthio-D-ribose (R01401, EC 3.2.2.9). Catalysed by adenosylhomocysteine nucleosidase: mtnN (EI420_09915).
Step 5: 5-Methylthio-D-ribose <=> S-Methyl-5-thio-D-ribose 1-phosphate. ATP + 5-Methylthio-D-ribose <=> ADP + S-Methyl-5-thio-D-ribose 1-phosphate (R04143, EC 2.7.1.100). Catalysed by 5-methylthioribose kinase: mtnK (EI420_17405).
- Alternative to steps 4-5: 5'-Methylthioadenosine <=> S-Methyl-5-thio-D-ribose 1-phosphate. 5'-Methylthioadenosine + Orthophosphate <=> Adenine + S-Methyl-5-thio-D-ribose 1-phosphate (R01402, EC 2.4.2.28). Catalysed by purine-nucleoside/S-methyl-5'-thioadenosine phosphorylase / adenosine deaminase: pgeF.
Step 6: S-Methyl-5-thio-D-ribose 1-phosphate <=> S-Methyl-5-thio-D-ribulose 1-phosphate (R04420, EC 5.3.1.23). Catalysed by methylthioribose-1-phosphate isomerase: mtnA (EI420_17385).
Step 7: S-Methyl-5-thio-D-ribulose 1-phosphate <=> 2,3-Diketo-5-methylthiopentyl-1-phosphate. S-Methyl-5-thio-D-ribulose 1-phosphate <=> 2,3-Diketo-5-methylthiopentyl-1-phosphate + H2O (R07392, EC 4.2.1.109). Catalysed by methylthioribulose-1-phosphate dehydratase: mtnB (EI420_17390).
Step 8: 2,3-Diketo-5-methylthiopentyl-1-phosphate <=> 2-Hydroxy-3-keto-5-methylthiopentenyl-1-phosphate. Reaction R07393. No gene is listed for this step.
Step 9: 2-Hydroxy-3-keto-5-methylthiopentenyl-1-phosphate <=> 1,2-Dihydroxy-5-(methylthio)pent-1-en-3-one. Reaction R07394. No gene is listed for this step.
- Alternative to steps 8-9: 2,3-Diketo-5-methylthiopentyl-1-phosphate <=> 1,2-Dihydroxy-5-(methylthio)pent-1-en-3-one. 2,3-Diketo-5-methylthiopentyl-1-phosphate + H2O <=> 1,2-Dihydroxy-5-(methylthio)pent-1-en-3-one + Orthophosphate (R07395, EC 3.1.3.77). Catalysed by enolase-phosphatase E1: mtnC (EI420_17395).
Step 10: 1,2-Dihydroxy-5-(methylthio)pent-1-en-3-one <=> 4-Methylthio-2-oxobutanoic acid. 1,2-Dihydroxy-5-(methylthio)pent-1-en-3-one + Oxygen <=> 4-Methylthio-2-oxobutanoic acid + Formate (R07364, EC 1.13.11.54). Catalysed by 1,2-dihydroxy-3-keto-5-methylthiopentene dioxygenase: EI420_17400.
Step 11: 4-Methylthio-2-oxobutanoic acid => L-Methionine. Reaction R07396 or R12507. No gene is listed for this step.

Reaction sequence 75 (genes listed for only part of it):
Step 1: beta-D-Glucose 6-phosphate <=> D-Glucono-1,5-lactone 6-phosphate. Reaction R02736 (zwf), as in step 1 of reaction sequence 42. Alternatively: beta-D-Glucose 6-phosphate + NAD+ <=> D-Glucono-1,5-lactone 6-phosphate + NADH + H+ (R10907, EC 1.1.1.363). Catalysed by glucose-6-phosphate 1-dehydrogenase: zwf.
Step 2: D-Glucono-1,5-lactone 6-phosphate <=> 6-Phospho-D-gluconate. Reaction R02035 (pgl), as in step 2 of reaction sequence 42.
Step 3: 6-Phospho-D-gluconate <=> D-Ribulose 5-phosphate. Reaction R01528 or R10221. No gene is listed for this step.
Step 4: D-Ribulose 5-phosphate <=> D-Xylulose 5-phosphate. Reaction R01529 (EI420_06405), as in step 4 of reaction sequence 35.
Step 5: From the product of step 3: D-Ribulose 5-phosphate <=> D-Ribose 5-phosphate. Reaction R01056 (rpiA), as in step 5 of reaction sequence 35.
Step 6: D-Ribose 5-phosphate + D-Xylulose 5-phosphate <=> Sedoheptulose 7-phosphate + D-Glyceraldehyde 3-phosphate. Reaction R01641 (tkt, EI420_12950, EI420_12955), as in step 3 of reaction sequence 35.
Step 7: Sedoheptulose 7-phosphate + D-Glyceraldehyde 3-phosphate <=> D-Erythrose 4-phosphate + D-Fructose 6-phosphate. Reaction R08575 (tal), as in step 2 of reaction sequence 35.
Step 8: D-Erythrose 4-phosphate + D-Xylulose 5-phosphate <=> D-Fructose 6-phosphate + D-Glyceraldehyde 3-phosphate. Reaction R01067 (tkt, EI420_12950, EI420_12955), as in step 1 of reaction sequence 35.
Step 9: D-Fructose 6-phosphate <=> alpha-D-Glucose 6-phosphate. Reaction R13199 (EI420_07220, EI420_12460), as in step 2 of reaction sequence 8.
Step 10: alpha-D-Glucose 6-phosphate <=> beta-D-Glucose 6-phosphate (R02739, EC 5.1.3.15, 5.3.1.9). Catalysed by glucose-6-phosphate 1-epimerase: EI420_05645; glucose-6-phosphate isomerase: EI420_07220, EI420_12460.

This pathway is Metabolic pathways - Vreelandella venusta MA-ZP17-13.
KEGG pathway hvn01100
